One subsystem of B_coprocola (behzadk/ParaGEM), a genome-scale metabolic model of an organism or community that the file does not name: 3 reactions and 3 genes.
The model file names no subsystems; reactions are grouped by the subsystem or pathway that their identifiers have in BiGG, VMH, KEGG or MetaCyc, so a group may be only a fragment of its pathway.

reaction | equation | compartment | EC | gene rule | PMID
Butyrate kinase | ATP + Butyrate (n-C4:0) -> ADP + Butanoyl phosphate | cytosol | 2.7.2.7 | EDV02450_1 | -
Phosphate butyryltransferase | Butanoyl-CoA + Phosphate <-> Coenzyme A + Butanoyl phosphate | cytosol | 2.3.1.19 | EDV02449_1 | -
HCO3 equilibration reaction | CO2 + H2O <-> H+ + Bicarbonate | cytosol | 4.2.1.1 | EDV02250_1 (can also be spontaneous) | -

Genes: EDV02450_1, EDV02250_1, EDV02449_1

Subsystem: Butanoate metabolism